EMBL GEMs Dakarella massiliensis ND3: Membrane Lipid Metabolism
Organism: Dakarella massiliensis ND3
27 reactions and 13 genes.
The model file names no subsystems; reactions are grouped by the subsystem or pathway that their identifiers have in BiGG, VMH, KEGG or MetaCyc, so a group may be only a fragment of its pathway.

reaction | equation | compartment | EC | gene rule | PMID
ACACT8r: Acetyl-CoA acyltransferase (hexadecanoyl-CoA), (r) | 3-Oxooctadecanoyl-CoA + Coenzyme A ⇌ Acetyl-CoA + Palmitoyl-CoA (n-C16:0CoA) | cytosol | - | - | -
ACACT6r: Acetyl-CoA C-acyltransferase (dodecanoyl-CoA) (r) | Acetyl-CoA + Dodecanoyl-CoA (n-C12:0CoA) ⇌ 3-Oxotetradecanoyl-CoA + Coenzyme A | cytosol | 2.3.1.9 | - | -
ACCOAC: Acetyl-CoA carboxylase | Acetyl-CoA + ATP + Bicarbonate → ADP + H+ + Malonyl-CoA + Phosphate | cytosol | 6.4.1.2 | WP_022443285.1 and WP_022443529.1 and WP_022444061.1 and WP_022444062.1 | -
MCOATA: Malonyl-CoA-ACP transacylase | Acyl carrier protein + Malonyl-CoA ⇌ Coenzyme A + Malonyl-[acyl-carrier protein] | cytosol | 2.3.1.86 | WP_049687276.1 or (WP_022444184.1 and WP_049687276.1) | -
C120SN: Fatty acid biosynthesis (n-C12:0) | Acetoacetyl-ACP + 14 H+ + 4 Malonyl-[acyl-carrier protein] + 10 Nicotinamide adenine dinucleotide phosphate - reduced → 4 Acyl carrier protein + 4 CO2 + Dodecanoyl-ACP (n-C12:0ACP) + 5 H2O + 10 Nicotinamide adenine dinucleotide phosphate | cytosol | - | WP_022443178.1 and WP_049686448.1 and WP_049687274.1 and WP_049687275.1 | -
ACOATA: Acetyl-CoA ACP transacylase | Acyl carrier protein + Acetyl-CoA ⇌ Acetyl-ACP + Coenzyme A | cytosol | 2.3.1.86 | WP_022443964.1 or WP_049687274.1 or WP_049687277.1 or (WP_022444184.1 and WP_049687277.1) | -
KAS14: Beta-ketoacyl-ACP synthase | Acetyl-ACP + H+ + Malonyl-[acyl-carrier protein] → Acyl carrier protein + Acetoacetyl-ACP + CO2 | cytosol | 2.3.1.86 | WP_022443964.1 or WP_049687274.1 or WP_049687277.1 | -
C140SN: Fatty acid biosynthesis (n-C14:0) | Acetoacetyl-ACP + 17 H+ + 5 Malonyl-[acyl-carrier protein] + 12 Nicotinamide adenine dinucleotide phosphate - reduced → 5 Acyl carrier protein + 5 CO2 + 6 H2O + Myristoyl-ACP (n-C14:0ACP) + 12 Nicotinamide adenine dinucleotide phosphate | cytosol | - | WP_022443178.1 and WP_049686448.1 and WP_049687274.1 and WP_049687275.1 | -
C160SN: Fatty acid biosynthesis (n-C16:0) | Acetoacetyl-ACP + 20 H+ + 6 Malonyl-[acyl-carrier protein] + 14 Nicotinamide adenine dinucleotide phosphate - reduced → 6 Acyl carrier protein + 6 CO2 + 7 H2O + 14 Nicotinamide adenine dinucleotide phosphate + Palmitoyl-ACP (n-C16:0ACP) | cytosol | - | WP_022443178.1 and WP_049686448.1 and WP_049687274.1 and WP_049687275.1 | -
KAS16: 3-hydroxy-myristoyl-ACP synthesis | Dodecanoyl-ACP (n-C12:0ACP) + 2 H+ + Malonyl-[acyl-carrier protein] + Nicotinamide adenine dinucleotide phosphate - reduced → (R)-3-Hydroxytetradecanoyl-[acyl-carrier protein] + Acyl carrier protein + CO2 + Nicotinamide adenine dinucleotide phosphate | cytosol | - | WP_049687274.1 and WP_049687275.1 | -
KAS15: Beta-ketoacyl-ACP synthase (2) | Acetyl-CoA + H+ + Malonyl-[acyl-carrier protein] → Acetoacetyl-ACP + CO2 + Coenzyme A | cytosol | 2.3.1.180 | WP_022443964.1 or WP_049687274.1 or WP_049687277.1 | -
MACPD: Malonyl-ACP decarboxylase | H+ + Malonyl-[acyl-carrier protein] → Acetyl-ACP + CO2 | cytosol | 4.1.1.87 | WP_022443964.1 or WP_049687274.1 or WP_049687277.1 | -
ACOAD7f: Acyl-CoA dehydrogenase (hexadecanoyl-CoA) | Flavin adenine dinucleotide oxidized + Palmitoyl-CoA (n-C16:0CoA) ⇌ Flavin adenine dinucleotide reduced + Trans-Hexadec-2-enoyl-CoA | cytosol | 1.3.99.3 | - | -
CTECOAI7: 3-cis-2-trans-enoyl-CoA isomerase | Hexadecenoyl-CoA (n-C16:1CoA) ⇌ Trans-Hexadec-2-enoyl-CoA | cytosol | 5.3.3.8 | WP_082164432.1 | -
ECOAH7: 3-hydroxyacyl-CoA dehydratase (3-hydroxyhexadecanoyl-CoA) | (S)-3-Hydroxyhexadecanoyl-CoA ⇌ H2O + Trans-Hexadec-2-enoyl-CoA | cytosol | 4.2.1.74 | WP_082164432.1 | -
ACOAD3f: Acyl-CoA dehydrogenase (octanoyl-CoA) | Flavin adenine dinucleotide oxidized + Octanoyl-CoA (n-C8:0CoA) ⇌ Flavin adenine dinucleotide reduced + Trans-Oct-2-enoyl-CoA | cytosol | 1.3.99.3 | - | -
ECOAH3: 3-hydroxyacyl-CoA dehydratase (3-hydroxyoctanoyl-CoA) | (S)-3-Hydroxyoctanoyl-CoA ⇌ H2O + Trans-Oct-2-enoyl-CoA | cytosol | 4.2.1.74 | WP_082164432.1 | -
ACOAD8f: Acyl-CoA dehydrogenase (octadecanoyl-CoA) | Flavin adenine dinucleotide oxidized + Stearoyl-CoA (n-C18:0CoA) ⇌ Flavin adenine dinucleotide reduced + Trans-Octadec-2-enoyl-CoA | cytosol | - | - | -
CTECOAI8: 3-cis-2-trans-enoyl-CoA isomerase | Octadecenoyl-CoA (n-C18:1CoA) ⇌ Trans-Octadec-2-enoyl-CoA | cytosol | 5.3.3.8 | WP_082164432.1 | -
ECOAH8: 3-hydroxyacyl-CoA dehydratase (3-hydroxyoctadecanoyl-CoA) | (S)-3-Hydroxyoctadecanoyl-CoA ⇌ H2O + Trans-Octadec-2-enoyl-CoA | cytosol | 4.2.1.134 | WP_082164432.1 | -
CTECOAI6: 3-cis-2-trans-enoyl-CoA isomerase | Tetradecenoyl-CoA (n-C14:1CoA) ⇌ Trans-Tetradec-2-enoyl-CoA | cytosol | 5.3.3.8 | WP_082164432.1 | -
ECOAH6: 3-hydroxyacyl-CoA dehydratase (3-hydroxytetradecanoyl-CoA) | (S)-3-Hydroxytetradecanoyl-CoA ⇌ H2O + Trans-Tetradec-2-enoyl-CoA | cytosol | 4.2.1.74 | WP_082164432.1 | -
ECOAH1: 3-hydroxyacyl-CoA dehydratase (3-hydroxybutanoyl-CoA) | (S)-3-Hydroxybutanoyl-CoA ⇌ Crotonoyl-CoA + H2O | cytosol | 4.2.1.55 | WP_082164432.1 | -
ECOAH2: 3-hydroxyacyl-CoA dehydratase (3-hydroxyhexanoyl-CoA) | (S)-3-Hydroxyhexanoyl-CoA ⇌ H2O + Trans-Hex-2-enoyl-CoA | cytosol | 4.2.1.74 | WP_082164432.1 | -
ECOAH4: 3-hydroxyacyl-CoA dehydratase (3-hydroxydecanoyl-CoA) | (S)-3-Hydroxydecanoyl-CoA ⇌ Trans-Dec-2-enoyl-CoA + H2O | cytosol | 4.2.1.74 | WP_082164432.1 | -
HACD3i: 3-hydroxyacyl-CoA dehydrogenase (3-oxooctanoyl-CoA) | (S)-3-Hydroxyoctanoyl-CoA + Nicotinamide adenine dinucleotide → 3-Oxooctanoyl-CoA + H+ + Nicotinamide adenine dinucleotide - reduced | cytosol | 1.1.1.35 | - | -
HACD8: 3-hydroxyacyl-CoA dehydrogenase (3-oxooctadecanoyl-CoA), peroxisomal | 3-Oxooctadecanoyl-CoA + H+ + Nicotinamide adenine dinucleotide - reduced ⇌ (S)-3-Hydroxyoctadecanoyl-CoA + Nicotinamide adenine dinucleotide | cytosol | 1.1.1.35 | - | -